Cardiolipin Biosynthesis CL(18:1(9Z)/16:0/18:2(9Z,12Z)/20:2(11Z,14Z)) (SMP0291555)

Organism: Mus musculus
Category: Metabolite Pathway / Metabolic

Summary:
Cardiolipin (CL) is an important component of the inner mitochondrial membrane where it constitutes about 20% of the total lipid composition. It is essential for the optimal function of numerous enzymes that are involved in mitochondrial energy metabolism (Wikipedia). Cardiolipin biosynthesis occurs mainly in the mitochondria, but there also exists an alternative synthesis route for CDP-diacylglycerol that takes place in the endoplasmic reticulum. This second route may supplement this pathway. All membrane-localized enzymes are coloured dark green in the image. First, dihydroxyacetone phosphate (or glycerone phosphate) from glycolysis is used by the cytosolic enzyme glycerol-3-phosphate dehydrogenase [NAD(+)] to synthesize sn-glycerol 3-phosphate. Second, the mitochondrial outer membrane enzyme glycerol-3-phosphate acyltransferase esterifies an acyl-group to the sn-1 position of sn-glycerol 3-phosphate to form 1-acyl-sn-glycerol 3-phosphate (lysophosphatidic acid or LPA). Third, the enzyme 1-acyl-sn-glycerol-3-phosphate acyltransferase converts LPA into phosphatidic acid (PA or 1,2-diacyl-sn-glycerol 3-phosphate) by esterifying an acyl-group to the sn-2 position of the glycerol backbone. PA is then transferred to the inner mitochondrial membrane to continue cardiolipin synthesis. Fourth, magnesium-dependent phosphatidate cytidylyltransferase catalyzes the conversion of PA into CDP-diacylglycerol. Fifth, CDP-diacylglycerol--glycerol-3-phosphate 3-phosphatidyltransferase synthesizes phosphatidylglycerophosphate (PGP). Sixth, phosphatidylglycerophosphatase and protein-tyrosine phosphatase dephosphorylates PGP to form phosphatidylglycerol (PG). Last, cardiolipin synthase catalyzes the synthesis of cardiolipin by transferring a phosphatidyl group from a second CDP-diacylglycerol to PG. It requires a divalent metal cation cofactor.

Reactions among these elements:
1. Cytidine triphosphate + PA(18:1(9Z)/16:0) => Pyrophosphate + CDP-DG(18:1(9Z)/16:0); catalysed by Phosphatidate cytidylyltransferase 2 (Cds2)
2. Dihydroxyacetone phosphate + NADH => Glycerol 3-phosphate + NAD; catalysed by Glycerol-3-phosphate dehydrogenase [NAD(+)], cytoplasmic (Gpd1)
3. CDP-DG(18:1(9Z)/16:0) + Glycerol 3-phosphate => PGP(18:1(9Z)/16:0) + Cytidine monophosphate; catalysed by CDP-diacylglycerol--glycerol-3-phosphate 3-phosphatidyltransferase, mitochondrial (Pgs1)
4. Oleoyl-CoA + Glycerol 3-phosphate => Coenzyme A + LysoPA(18:1(9Z)/0:0); catalysed by Glycerol-3-phosphate acyltransferase (Gpam), glycerol-3-phosphate acyltransferase

Proteins:
Glycerol-3-phosphate dehydrogenase [NAD(+)], cytoplasmic (Gpd1, P13707); Glycerol-3-phosphate dehydrogenase [NAD(+)], cytoplasmic (Gpd1, Q5DTS5); 1-Acyl-sn-glycerol-3-phosphate acyltransferase epsilon (Agpat5, Q9D1E8); 1-acyl-sn-glycerol-3-phosphate acyltransferase epsilon (Agpat5, Q8CGN6); Phosphatidate cytidylyltransferase 2 (Cds2, Q99L43); Phosphatidate cytidylyltransferase 2 (Cds2, Q6NSU1); CDP-diacylglycerol--glycerol-3-phosphate 3-phosphatidyltransferase, mitochondrial (Pgs1, Q8BHF7); CDP-diacylglycerol--glycerol-3-phosphate 3-phosphatidyltransferase, mitochondrial (Pgs1, Q8R4R7); Phosphatidylglycerophosphatase and protein-tyrosine phosphatase 1 (Ptpmt1, Q66GT5); Phosphatidylglycerophosphatase and protein-tyrosine phosphatase 1 (Ptpmt1, Q9D622); Glycerol-3-phosphate acyltransferase; Cardiolipin synthase

Genes in the diagram:
Gpam, Crls1

Metabolites:
CDP-DG(18:1(9Z)/16:0); Coenzyme A; Cytidine monophosphate; Cytidine triphosphate; Dihydroxyacetone phosphate; Glycerol 3-phosphate; Hydrogen Ion; LysoPA(18:1(9Z)/0:0); NAD; NADH; Oleoyl-CoA; PA(18:1(9Z)/16:0); PG(16:0/16:0); PGP(18:1(9Z)/16:0); Phosphate; Pyrophosphate; Water

References:
PMID 3027100, PMID 3755721, PMID 3015943, PMID 1721057, PMID 16682971, PMID 16141072